Pathway: beta-Alanine metabolism - Allobosea sp. RAC05
KEGG pathway bos00410
Organism: Allobosea sp. RAC05 (Prokaryotes > Bacteria > Alphaproteobacteria > Allobosea)
Derived from the reference map by orthology, which does not show that the pathway is active here.
Class: Metabolism > Metabolism of other amino acids

Reactions
* Propenoyl-CoA <=> 3-Hydroxypropionyl-CoA. 3-Hydroxypropionyl-CoA <=> Propenoyl-CoA + H2O (R03045, EC 4.2.1.17). Catalysed by enoyl-CoA hydratase: BSY19_404; 3-hydroxyacyl-CoA dehydrogenase / enoyl-CoA hydratase / 3-hydroxybutyryl-CoA epimerase: BSY19_1470.
* 3-Oxopropanoate => Acetyl-CoA. 3-Oxopropanoate + CoA + NAD+ <=> Acetyl-CoA + CO2 + NADH + H+ (R00705, EC 1.2.1.18, 1.2.1.27). Catalysed by malonate-semialdehyde dehydrogenase (acetylating) / methylmalonate-semialdehyde dehydrogenase: mmsA (BSY19_1349).
* 3-Oxopropanoate => Acetyl-CoA. 3-Oxopropanoate + CoA + NADP+ <=> Acetyl-CoA + CO2 + NADPH + H+ (R00706, EC 1.2.1.18). Catalysed by malonate-semialdehyde dehydrogenase (acetylating) / methylmalonate-semialdehyde dehydrogenase: mmsA.
* 3-Oxopropanoate <=> beta-Alanine. L-Alanine + 3-Oxopropanoate <=> Pyruvate + beta-Alanine (R00907, EC 2.6.1.18). Catalysed by beta-alanine--pyruvate transaminase: BSY19_1474, BSY19_147.
* beta-Alanine => Pantothenate. ATP + (R)-Pantoate + beta-Alanine <=> AMP + Diphosphate + Pantothenate (R02473, EC 6.3.2.1). Catalysed by pantoate--beta-alanine ligase: panC (BSY19_3090).
* Malonyl-CoA => Acetyl-CoA. Malonyl-CoA <=> Acetyl-CoA + CO2 (R00233, EC 4.1.1.9). Catalysed by malonyl-CoA decarboxylase: BSY19_1764.
* 5,6-Dihydrouracil <=> 3-Ureidopropionate. 5,6-Dihydrouracil + H2O <=> 3-Ureidopropionate (R02269, EC 3.5.2.2). Catalysed by dihydropyrimidinase: hydA (BSY19_4083), hydA (BSY19_2713).
* 3-Ureidopropionate <=> beta-Alanine. 3-Ureidopropionate + H2O <=> beta-Alanine + CO2 + Ammonia (R00905, EC 3.5.1.6). Catalysed by beta-ureidopropionase / N-carbamoyl-L-amino-acid hydrolase: BSY19_4338, BSY19_2316, BSY19_1747, BSY19_3281.
* 3-Aminopropanal => beta-Alanine. 3-Aminopropanal + NAD+ + H2O <=> beta-Alanine + NADH + H+ (R00904, EC 1.2.1.3). Catalysed by aldehyde dehydrogenase (NAD+): BSY19_3890, BSY19_3903, BSY19_3627.
* 4-Aminobutyraldehyde => 4-Aminobutanoate. 4-Aminobutyraldehyde + NAD+ + H2O <=> 4-Aminobutanoate + NADH + H+ (R02549, EC 1.2.1.3). Catalysed by aldehyde dehydrogenase (NAD+): BSY19_3890, BSY19_3903, BSY19_3627.
